Fructose and mannose metabolism in an organism or community that the file does not name
Subsystem of AAA027M14_SEED_model (celawson87/reverseEcology), a genome-scale metabolic model of an organism or community that the file does not name. It holds 4 reactions and 5 genes.
The model file names no subsystems; reactions are grouped by the subsystem or pathway that their identifiers have in BiGG, VMH, KEGG or MetaCyc, so a group may be only a fragment of its pathway.

1. GDP-L-fucose:NADP+ 4-oxidoreductase (3,5-epimerizing) (rxn03962_c0), EC 1.1.1.271
   NADP + GDP-L-fucose ⇌ H+ + GDP-4-dehydro-D-rhamnose + NADPH  (cytosol_0)
   Genes: kb|g.261709.CDS.41

2. D-Fructose 1-phosphate D-glyceraldehyde-3-phosphate-lyase (rxn01870_c0), EC 4.1.2.13
   D-fructose-1-phosphate ⇌ D-Glyceraldehyde + Glycerone-phosphate  (cytosol_0)
   Genes: kb|g.261709.CDS.52

3. GDPmannose 4,6-hydro-lyase (rxn00642_c0), EC 4.2.1.47
   GDP-mannose → H2O + GDP-4-dehydro-D-rhamnose  (cytosol_0)
   Genes: kb|g.261709.CDS.42

4. D-Mannose 6-phosphate 1,6-phosphomutase (rxn01329_c0), EC 5.4.2.8
   D-mannose-6-phosphate ⇌ D-Mannose1-phosphate  (cytosol_0)
   Genes: kb|g.261709.CDS.228 or kb|g.261709.CDS.186